# Cardiolipin Biosynthesis CL(20:2(11Z,14Z)/20:4(5Z,8Z,11Z,14Z)/22:5(7Z,10Z,13Z,16Z,19Z)/22:6(4Z,7Z,10Z,13Z,16Z,19Z)) (SMP0335877)

Organism: Mus musculus
Category: Metabolite Pathway / Metabolic

## Summary
Cardiolipin (CL) is an important component of the inner mitochondrial membrane where it constitutes about 20% of the total lipid composition. It is essential for the optimal function of numerous enzymes that are involved in mitochondrial energy metabolism (Wikipedia). Cardiolipin biosynthesis occurs mainly in the mitochondria, but there also exists an alternative synthesis route for CDP-diacylglycerol that takes place in the endoplasmic reticulum. This second route may supplement this pathway. All membrane-localized enzymes are coloured dark green in the image. First, dihydroxyacetone phosphate (or glycerone phosphate) from glycolysis is used by the cytosolic enzyme glycerol-3-phosphate dehydrogenase [NAD(+)] to synthesize sn-glycerol 3-phosphate. Second, the mitochondrial outer membrane enzyme glycerol-3-phosphate acyltransferase esterifies an acyl-group to the sn-1 position of sn-glycerol 3-phosphate to form 1-acyl-sn-glycerol 3-phosphate (lysophosphatidic acid or LPA). Third, the enzyme 1-acyl-sn-glycerol-3-phosphate acyltransferase converts LPA into phosphatidic acid (PA or 1,2-diacyl-sn-glycerol 3-phosphate) by esterifying an acyl-group to the sn-2 position of the glycerol backbone. PA is then transferred to the inner mitochondrial membrane to continue cardiolipin synthesis. Fourth, magnesium-dependent phosphatidate cytidylyltransferase catalyzes the conversion of PA into CDP-diacylglycerol. Fifth, CDP-diacylglycerol--glycerol-3-phosphate 3-phosphatidyltransferase synthesizes phosphatidylglycerophosphate (PGP). Sixth, phosphatidylglycerophosphatase and protein-tyrosine phosphatase dephosphorylates PGP to form phosphatidylglycerol (PG). Last, cardiolipin synthase catalyzes the synthesis of cardiolipin by transferring a phosphatidyl group from a second CDP-diacylglycerol to PG. It requires a divalent metal cation cofactor.

## Proteins
Glycerol-3-phosphate dehydrogenase [NAD(+)], cytoplasmic (Gpd1, P13707); Glycerol-3-phosphate dehydrogenase [NAD(+)], cytoplasmic (Gpd1, Q5DTS5); 1-Acyl-sn-glycerol-3-phosphate acyltransferase epsilon (Agpat5, Q9D1E8); 1-acyl-sn-glycerol-3-phosphate acyltransferase epsilon (Agpat5, Q8CGN6); Phosphatidate cytidylyltransferase 2 (Cds2, Q99L43); Phosphatidate cytidylyltransferase 2 (Cds2, Q6NSU1); CDP-diacylglycerol--glycerol-3-phosphate 3-phosphatidyltransferase, mitochondrial (Pgs1, Q8BHF7); CDP-diacylglycerol--glycerol-3-phosphate 3-phosphatidyltransferase, mitochondrial (Pgs1, Q8R4R7); Phosphatidylglycerophosphatase and protein-tyrosine phosphatase 1 (Ptpmt1, Q66GT5); Phosphatidylglycerophosphatase and protein-tyrosine phosphatase 1 (Ptpmt1, Q9D622); Glycerol-3-phosphate acyltransferase; Cardiolipin synthase

## Genes in the diagram
Gpam, Crls1

## Metabolites
Arachidonyl-CoA; CDP-DG(22:5(7Z,10Z,13Z,16Z,19Z)/22:6(4Z,7Z,10Z,13Z,16Z,19Z)); Coenzyme A; Cytidine monophosphate; Cytidine triphosphate; Dihydroxyacetone phosphate; Eicosadienoyl-CoA; Glycerol 3-phosphate; Hydrogen Ion; LysoPA(20:2(11Z,14Z)/0:0); NAD; NADH; PA(20:2(11Z,14Z)/20:4(5Z,8Z,11Z,14Z)); PG(16:0/16:0); Phosphate; Pyrophosphate; Water

## Reactions among these elements
1. Dihydroxyacetone phosphate + NADH => Glycerol 3-phosphate + NAD; catalyst: Glycerol-3-phosphate dehydrogenase [NAD(+)], cytoplasmic (Gpd1)
2. Eicosadienoyl-CoA + Glycerol 3-phosphate => Coenzyme A + LysoPA(20:2(11Z,14Z)/0:0); catalyst: Glycerol-3-phosphate acyltransferase (Gpam)
3. LysoPA(20:2(11Z,14Z)/0:0) + Arachidonyl-CoA => Coenzyme A + PA(20:2(11Z,14Z)/20:4(5Z,8Z,11Z,14Z)); catalyst: 1-Acyl-sn-glycerol-3-phosphate acyltransferase epsilon

## References
PMID 3027100, PMID 3755721, PMID 3015943, PMID 1721057, PMID 16682971, PMID 16141072